One subsystem of 2702.509 (emmamglass/bacterialvaginosis_interactions), a genome-scale metabolic model of Gardnerella vaginalis: 3 reactions and 1 gene.
The model file names no subsystems; reactions are grouped by the subsystem or pathway that their identifiers have in BiGG, VMH, KEGG or MetaCyc, so a group may be only a fragment of its pathway.
The model names genes by KEGG entries, such as gvg:HMPREF0421_20841. These are probably homologs, not this organism's own genes.

1. 2-phenyl-1,3-propanediol monocarbamate:NAD+ oxidoreductase, EC 1.1.1.1
   2-Phenyl-1,3-propanediol monocarbamate + NAD <=> 3-Carbamoyl-2-phenylpropionaldehyde + NADH + H+  (cytosol)
   Genes: gvg:HMPREF0421_20841

2. 4-hydroxy-5-phenyltetrahydro-1,3-oxazin-2-one:NAD+ oxidoreductase, EC 1.1.1.1
   4-Hydroxy-5-phenyltetrahydro-1,3-oxazin-2-one + NAD => 5-Phenyl-1,3-oxazinane-2,4-dione + NADH + H+  (cytosol)
   Genes: gvg:HMPREF0421_20841

3. alcophosphamide:NAD+ oxidoreductase, EC 1.1.1.1
   Aldophosphamide + NADH + H+ <=> Alcophosphamide + NAD  (cytosol)
   Genes: gvg:HMPREF0421_20841

Subsystem: Drug metabolism - cytochrome P450